One subsystem of Serinicoccus-marinus (paromita98/RECONSTRUCTION-OF-GENOME-SCALE-METABOLIC-MODEL), a genome-scale metabolic model of Serinicoccus marinus: 3 reactions and 3 genes.

reaction | equation | compartment | EC | gene rule | PMID
Acetyl-CoA carbon-dioxide ligase | Acetyl-CoA + carboxybiotin => Malonyl-CoA + BIOT | cytosol | 2.1.3.15 | NZ_CP043808_1_2273098_2271815 or NZ_CP043808_1_865938_864358 | -
biotin-carboxyl-carrier-protein:carbon-dioxide ligase (ADP-forming) | ATP + H2CO3 + Holo-[carboxylase] => Phosphate + H+ + ADP + Carboxybiotin-carboxyl-carrier protein | cytosol | 6.3.4.14 | NZ_CP043808_1_2275202_2276317 | -
Acetyl-CoA:carbon-dioxide ligase (ADP-forming) | Acetyl-CoA + Carboxybiotin-carboxyl-carrier protein => Malonyl-CoA + Holo-[carboxylase] | cytosol | 2.1.3.15 | NZ_CP043808_1_2273098_2271815 or NZ_CP043808_1_865938_864358 | -

Genes: NZ_CP043808_1_2273098_2271815, NZ_CP043808_1_865938_864358, NZ_CP043808_1_2275202_2276317

Subsystem: biotin-carboxyl carrier protein assembly